ecHuman-isozyme (HanhanXioyoge/ECOMAP): Reactions with no subsystem (part 68 of 103)
Organism: Homo sapiens
23914 reactions and 2328 genes.

15995. Long-Chain-Fatty-Acid- Coenzyme A Ligase, EC 6.2.1.3
   ATP + CoA + (2S)-pristanic acid → (2S)-pristanoyl-CoA + AMP + PPi  (peroxisome)
   Genes: ACOT2

15996. Long-Chain-Fatty-Acid- Coenzyme A Ligase, EC 6.2.1.3
   ATP + CoA + (2S)-pristanic acid → (2S)-pristanoyl-CoA + AMP + PPi  (peroxisome)
   Genes: ACSL3

15997. Long-Chain-Fatty-Acid- Coenzyme A Ligase, EC 6.2.1.3
   ATP + CoA + (2S)-pristanic acid → (2S)-pristanoyl-CoA + AMP + PPi  (peroxisome)
   Genes: ACSBG2

15998. Long-Chain-Fatty-Acid- Coenzyme A Ligase, EC 6.2.1.3
   ATP + CoA + (2S)-pristanic acid → (2S)-pristanoyl-CoA + AMP + PPi  (peroxisome)
   Genes: SLC27A2

15999. Long-Chain-Fatty-Acid- Coenzyme A Ligase, EC 6.2.1.3
   ATP + CoA + (2S)-pristanic acid → (2S)-pristanoyl-CoA + AMP + PPi  (peroxisome)
   Genes: ACSL1

16000. Long-Chain-Fatty-Acid- Coenzyme A Ligase, EC 6.2.1.3
   ATP + CoA + (2S)-pristanic acid → (2S)-pristanoyl-CoA + AMP + PPi  (peroxisome)
   Genes: ACSL6

16001. Long-Chain-Fatty-Acid- Coenzyme A Ligase, EC 6.2.1.3
   ATP + CoA + (2S)-pristanic acid → (2S)-pristanoyl-CoA + AMP + PPi  (peroxisome)
   Genes: ACOT4

16002. Fatty Acid Activation (C15), Peroxisomal
   ATP + CoA + (2S)-pristanic acid → AMP + PPi + Pristanoyl Coenzyme A  (peroxisome)
   Genes: SLC27A2

16003. Peroxisomal Lumped Long Chain Fatty Acid Oxidation, EC 3.1.4.17
   3 CoA + 2 FAD + 3 H2O + 3 NAD+ + Pristanoyl Coenzyme A → acetyl-CoA + 2 FADH2 + 5 H+ + 3 NADH + 2 propanoyl-CoA + 4,8-Dimethylnonanoyl Coenzyme A  (peroxisome)
   Genes: ACAA1 and ACOX3 and EHHADH and HSD17B4

16004. Peroxisomal Acyl Coenzyme A Thioesterase
   H2O + Pristanoyl Coenzyme A → CoA + H+ + (2S)-pristanic acid  (peroxisome)
   Genes: ACOT2

16005. Fatty Acid Beta Oxidation (C15Br->C13Br), Peroxisomal
   CoA + FAD + H2O + NAD+ + Pristanoyl Coenzyme A → 4,8,12-trimethyltridecanoyl-CoA + FADH2 + H+ + NADH + propanoyl-CoA  (peroxisome)
   Genes: ACAA1 and ACOX3 and EHHADH and HSD17B4

16006. Formyl-CoA hydrolase
   formyl-CoA + H2O → CoA + formate + H+  (peroxisome)

16007. MAR03390, EC 1.14.13.30
   (2R)-pristanic acid + ATP + CoA → (2R)-pristanoyl-CoA + AMP + PPi  (cytosol)

16008. Peroxidase, EC 1.11.1.7
   dopamine + H2O2 → dopamine-O-quinone + 2 H2O  (lysosome)
   Genes: MPO

16009. Peroxidase, EC 1.11.1.7
   dopamine + H2O2 → dopamine-O-quinone + 2 H2O  (lysosome)
   Genes: PRDX6

16010. Peroxidase, EC 1.11.1.7
   dopamine + H2O2 → dopamine-O-quinone + 2 H2O  (peroxisome)

16011. MAR03435, EC 2.3.1.16
   NADPH + O2 + 24,25,26,27-Tetranor-23-Oxo-Hydroxyvitamin D3 → calcitroic acid + H2O + NADP+  (cytosol)

16012. MAR03436
   NADPH + O2 + 24,25,26,27-Tetranor-23-Oxo-Hydroxyvitamin D3 → calcitroic acid + H2O + NADP+  (mitochondria)
   Genes: CYP24A1

16013. MAR03466_EXP_1, EC 1.3.3.6
   FAD + gamma-linolenoyl-CoA → (2E,6Z,9Z,12Z)-octadecatetraenoyl-CoA + FADH2  (peroxisome)
   Genes: ACOX3

16014. MAR03467, EC 4.2.1.17
   (2E,6Z,9Z,12Z)-octadecatetraenoyl-CoA + H2O → 3(S)-hydroxy-(6Z,9Z,12Z)-octadecatrienoyl-CoA  (peroxisome)
   Genes: HADHA and EHHADH and ECI1 and ECI2

16015. MAR03466_EXP_2, EC 1.3.3.6
   FAD + gamma-linolenoyl-CoA → (2E,6Z,9Z,12Z)-octadecatetraenoyl-CoA + FADH2  (peroxisome)
   Genes: ACOX1

16016. Formyl-CoA hydrolase
   formyl-CoA + H2O → CoA + formate + H+  (cytosol)

16017. Phytanate:CoA ligase (AMP-forming), EC 6.2.1.24, 6.2.1.3
   ATP + CoA + (3R)-phytanic acid → AMP + (3R)-phytanoyl-CoA + PPi  (cytosol)
   Genes: SLC27A2

16018. MAR03537
   cholesterol-ester plasma pool → 0.0001 cholesterol-ester-10,13,16,19-docosa + 0.0001 cholesterol-ester-10,13,16-docosa + 0.0001 cholesterol-ester-10-hepta + 0.0001 cholesterol-ester-11,14,17-eico + 0.0001 cholesterol-ester-11,14-eicosa + 0.0001 cholesterol-ester-11-docose + 0.0001 cholesterol-ester-11-eico + 0.0001 cholesterol-ester-12,15,18,21-tetracosa + 0.0001 cholesterol-ester-13,16,19-doco + 0.0001 cholesterol-ester-13,16-docosa + 0.0001 cholesterol-ester-13-docose + 0.0001 cholesterol-ester-13-eicose + 0.0001 cholesterol-ester-13-octade + 0.0001 cholesterol-ester-15-tetra + 0.0041 cholesterol-ester-4,7,10,13,16,19-doco + 0.0001 cholesterol-ester-4,7,10,13,16-docosa + 0.0071 cholesterol-ester-5,8,11,14,17-eico + 0.0001 cholesterol-ester-5,8,11-eico + 0.0001 cholesterol-ester-5-tetra + 0.0001 cholesterol-ester-6,9,12,15,18,21-tetra + 0.0001 cholesterol-ester-6,9,12,15,18-tetraco + 0.0001 cholesterol-ester-6,9,12,15-octa + 0.0001 cholesterol-ester-6,9-octa + 0.0001 cholesterol-ester-7,10,13,16,19-docosa + 0.0001 cholesterol-ester-7,10,13,16-docosa + 0.0406 cholesterol-ester-7-hexa + 0.0001 cholesterol-ester-7-octade + 0.0001 cholesterol-ester-7-tetrade + 0.0001 cholesterol-ester-8,11,14,17-eico + 0.0001 cholesterol-ester-8,11-eico + 0.0001 cholesterol-ester-9,12,15,18,21-tetra + 0.0001 cholesterol-ester-9,12,15,18-tetraco + 0.0001 cholesterol-ester-9-eicose + 0.0001 cholesterol-ester-9-heptade + 0.0001 cholesterol-ester-9-octa + 0.0001 cholesterol-ester-9-tetrade + 0.0518 cholesterol-ester-arach + 0.0001 cholesterol-ester-cis-vac + 0.005 cholesterol-ester-dihomo-gamma + 0.0001 cholesterol-ester-docosa + 0.0001 cholesterol-ester-eico + 0.0001 cholesterol-ester-gamma-lin + 0.0001 cholesterol-ester-heneico + 0.0001 cholesterol-ester-hepta + 0.0001 cholesterol-ester-hexacosa + 0.0001 cholesterol-ester-hexecose + 0.0001 cholesterol-ester-laur + 0.5254 cholesterol-ester-lin + 0.0061 cholesterol-ester-linolen + 0.0081 cholesterol-ester-myrist + 0.0001 cholesterol-ester-nanode + 0.1958 cholesterol-ester-ol + 0.138 cholesterol-ester-palm + 0.0001 cholesterol-ester-palmn + 0.0001 cholesterol-ester-penta + 0.0132 cholesterol-ester-stea + 0.0001 cholesterol-ester-tetraco + 0.0001 cholesterol-ester-trico + 0.0001 cholesterol-ester-tridec  (lysosome)

16019. Steryl-ester acylhydrolase, EC 3.1.1.13
   cholesterol-ester-10,13,16,19-docosa + H2O → 10,13,16,19-docosatetraenoic acid + cholesterol + H+  (lysosome)
   Genes: LIPA

16020. Steryl-ester acylhydrolase, EC 3.1.1.13
   cholesterol-ester-10,13,16,19-docosa + H2O → 10,13,16,19-docosatetraenoic acid + cholesterol + H+  (lysosome)
   Genes: CEL

16021. cholesterol-ester pool formation and breakdown (reversible)
   0.0004 cholesterol-ester-10,13,16,19-docosa + 0.0004 cholesterol-ester-10,13,16-docosa + 0.0004 cholesterol-ester-10-hepta + 0.0004 cholesterol-ester-11,14,17-eico + 0.0004 cholesterol-ester-11,14-eicosa + 0.0004 cholesterol-ester-11-docose + 0.0004 cholesterol-ester-11-eico + 0.0004 cholesterol-ester-12,15,18,21-tetracosa + 0.0004 cholesterol-ester-13,16,19-doco + 0.0004 cholesterol-ester-13,16-docosa + 0.0004 cholesterol-ester-13-docose + 0.0004 cholesterol-ester-13-eicose + 0.0004 cholesterol-ester-13-octade + 0.0004 cholesterol-ester-15-tetra + 0.0278 cholesterol-ester-4,7,10,13,16,19-doco + 0.0038 cholesterol-ester-4,7,10,13,16-docosa + 0.0116 cholesterol-ester-5,8,11,14,17-eico + 0.0004 cholesterol-ester-5,8,11-eico + 0.0004 cholesterol-ester-5-tetra + 0.0004 cholesterol-ester-6,9,12,15,18,21-tetra + 0.0004 cholesterol-ester-6,9,12,15,18-tetraco + 0.0025 cholesterol-ester-6,9,12,15-octa + 0.0004 cholesterol-ester-6,9-octa + 0.0059 cholesterol-ester-7,10,13,16,19-docosa + 0.0014 cholesterol-ester-7,10,13,16-docosa + 0.0004 cholesterol-ester-7-hexa + 0.0004 cholesterol-ester-7-octade + 0.0004 cholesterol-ester-7-tetrade + 0.0115 cholesterol-ester-8,11,14,17-eico + 0.0004 cholesterol-ester-8,11-eico + 0.0004 cholesterol-ester-9,12,15,18,21-tetra + 0.0004 cholesterol-ester-9,12,15,18-tetraco + 0.0004 cholesterol-ester-9-eicose + 0.0004 cholesterol-ester-9-heptade + 0.0004 cholesterol-ester-9-octa + 0.0004 cholesterol-ester-9-tetrade + 0.1083 cholesterol-ester-arach + 0.025 cholesterol-ester-cis-vac + 0.0215 cholesterol-ester-dihomo-gamma + 0.0004 cholesterol-ester-docosa + 0.0004 cholesterol-ester-eico + 0.0029 cholesterol-ester-gamma-lin + 0.0004 cholesterol-ester-heneico + 0.0004 cholesterol-ester-hepta + 0.0004 cholesterol-ester-hexacosa + 0.0004 cholesterol-ester-hexecose + 0.0004 cholesterol-ester-laur + 0.1915 cholesterol-ester-lin + 0.0084 cholesterol-ester-linolen + 0.0133 cholesterol-ester-myrist + 0.0004 cholesterol-ester-nanode + 0.1545 cholesterol-ester-ol + 0.222 cholesterol-ester-palm + 0.0219 cholesterol-ester-palmn + 0.0004 cholesterol-ester-penta + 0.1498 cholesterol-ester-stea + 0.0004 cholesterol-ester-tetraco + 0.0004 cholesterol-ester-trico + 0.0004 cholesterol-ester-tridec → cholesterol-ester pool  (lysosome)

16022. cholesterol-ester pool formation and breakdown
   cholesterol-ester pool → 0.0004 cholesterol-ester-10,13,16,19-docosa + 0.0004 cholesterol-ester-10,13,16-docosa + 0.0004 cholesterol-ester-10-hepta + 0.0004 cholesterol-ester-11,14,17-eico + 0.0004 cholesterol-ester-11,14-eicosa + 0.0004 cholesterol-ester-11-docose + 0.0004 cholesterol-ester-11-eico + 0.0004 cholesterol-ester-12,15,18,21-tetracosa + 0.0004 cholesterol-ester-13,16,19-doco + 0.0004 cholesterol-ester-13,16-docosa + 0.0004 cholesterol-ester-13-docose + 0.0004 cholesterol-ester-13-eicose + 0.0004 cholesterol-ester-13-octade + 0.0004 cholesterol-ester-15-tetra + 0.0278 cholesterol-ester-4,7,10,13,16,19-doco + 0.0038 cholesterol-ester-4,7,10,13,16-docosa + 0.0116 cholesterol-ester-5,8,11,14,17-eico + 0.0004 cholesterol-ester-5,8,11-eico + 0.0004 cholesterol-ester-5-tetra + 0.0004 cholesterol-ester-6,9,12,15,18,21-tetra + 0.0004 cholesterol-ester-6,9,12,15,18-tetraco + 0.0025 cholesterol-ester-6,9,12,15-octa + 0.0004 cholesterol-ester-6,9-octa + 0.0059 cholesterol-ester-7,10,13,16,19-docosa + 0.0014 cholesterol-ester-7,10,13,16-docosa + 0.0004 cholesterol-ester-7-hexa + 0.0004 cholesterol-ester-7-octade + 0.0004 cholesterol-ester-7-tetrade + 0.0115 cholesterol-ester-8,11,14,17-eico + 0.0004 cholesterol-ester-8,11-eico + 0.0004 cholesterol-ester-9,12,15,18,21-tetra + 0.0004 cholesterol-ester-9,12,15,18-tetraco + 0.0004 cholesterol-ester-9-eicose + 0.0004 cholesterol-ester-9-heptade + 0.0004 cholesterol-ester-9-octa + 0.0004 cholesterol-ester-9-tetrade + 0.1083 cholesterol-ester-arach + 0.025 cholesterol-ester-cis-vac + 0.0215 cholesterol-ester-dihomo-gamma + 0.0004 cholesterol-ester-docosa + 0.0004 cholesterol-ester-eico + 0.0029 cholesterol-ester-gamma-lin + 0.0004 cholesterol-ester-heneico + 0.0004 cholesterol-ester-hepta + 0.0004 cholesterol-ester-hexacosa + 0.0004 cholesterol-ester-hexecose + 0.0004 cholesterol-ester-laur + 0.1915 cholesterol-ester-lin + 0.0084 cholesterol-ester-linolen + 0.0133 cholesterol-ester-myrist + 0.0004 cholesterol-ester-nanode + 0.1545 cholesterol-ester-ol + 0.222 cholesterol-ester-palm + 0.0219 cholesterol-ester-palmn + 0.0004 cholesterol-ester-penta + 0.1498 cholesterol-ester-stea + 0.0004 cholesterol-ester-tetraco + 0.0004 cholesterol-ester-trico + 0.0004 cholesterol-ester-tridec  (lysosome)

16023. Steryl-ester acylhydrolase, EC 3.1.1.13
   cholesterol-ester-10,13,16-docosa + H2O → 10,13,16-docosatriynoic acid + cholesterol + H+  (lysosome)
   Genes: LIPA

16024. Steryl-ester acylhydrolase, EC 3.1.1.13
   cholesterol-ester-10,13,16-docosa + H2O → 10,13,16-docosatriynoic acid + cholesterol + H+  (lysosome)
   Genes: CEL

16025. Steryl-ester acylhydrolase, EC 3.1.1.13
   cholesterol-ester-10-hepta + H2O → (10Z)-heptadecenoic acid + cholesterol + H+  (lysosome)
   Genes: LIPA

16026. Steryl-ester acylhydrolase, EC 3.1.1.13
   cholesterol-ester-10-hepta + H2O → (10Z)-heptadecenoic acid + cholesterol + H+  (lysosome)
   Genes: CEL

16027. Steryl-ester acylhydrolase, EC 3.1.1.13
   cholesterol-ester-11,14,17-eico + H2O → (11Z,14Z,17Z)-eicosatrienoic acid + cholesterol + H+  (lysosome)
   Genes: LIPA

16028. Steryl-ester acylhydrolase, EC 3.1.1.13
   cholesterol-ester-11,14,17-eico + H2O → (11Z,14Z,17Z)-eicosatrienoic acid + cholesterol + H+  (lysosome)
   Genes: CEL

16029. Steryl-ester acylhydrolase, EC 3.1.1.13
   cholesterol-ester-11,14-eicosa + H2O → (11Z,14Z)-eicosadienoic acid + cholesterol + H+  (lysosome)
   Genes: LIPA

16030. Steryl-ester acylhydrolase, EC 3.1.1.13
   cholesterol-ester-11,14-eicosa + H2O → (11Z,14Z)-eicosadienoic acid + cholesterol + H+  (lysosome)
   Genes: CEL

16031. Steryl-ester acylhydrolase, EC 3.1.1.13
   cholesterol-ester-11-docose + H2O → cholesterol + cis-cetoleic acid + H+  (lysosome)
   Genes: LIPA

16032. Steryl-ester acylhydrolase, EC 3.1.1.13
   cholesterol-ester-11-docose + H2O → cholesterol + cis-cetoleic acid + H+  (lysosome)
   Genes: CEL

16033. Steryl-ester acylhydrolase, EC 3.1.1.13
   cholesterol-ester-11-eico + H2O → cholesterol + cis-gondoic acid + H+  (lysosome)
   Genes: LIPA

16034. Steryl-ester acylhydrolase, EC 3.1.1.13
   cholesterol-ester-11-eico + H2O → cholesterol + cis-gondoic acid + H+  (lysosome)
   Genes: CEL

16035. Steryl-ester acylhydrolase, EC 3.1.1.13
   cholesterol-ester-12,15,18,21-tetracosa + H2O → 12,15,18,21-tetracosatetraenoic acid + cholesterol + H+  (lysosome)
   Genes: LIPA

16036. Steryl-ester acylhydrolase, EC 3.1.1.13
   cholesterol-ester-12,15,18,21-tetracosa + H2O → 12,15,18,21-tetracosatetraenoic acid + cholesterol + H+  (lysosome)
   Genes: CEL

16037. Steryl-ester acylhydrolase, EC 3.1.1.13
   cholesterol-ester-13,16,19-doco + H2O → 13,16,19-docosatrienoic acid + cholesterol + H+  (lysosome)
   Genes: LIPA

16038. Steryl-ester acylhydrolase, EC 3.1.1.13
   cholesterol-ester-13,16,19-doco + H2O → 13,16,19-docosatrienoic acid + cholesterol + H+  (lysosome)
   Genes: CEL

16039. Steryl-ester acylhydrolase, EC 3.1.1.13
   cholesterol-ester-13,16-docosa + H2O → (13Z,16Z)-docosadienoic acid + cholesterol + H+  (lysosome)
   Genes: LIPA

16040. Steryl-ester acylhydrolase, EC 3.1.1.13
   cholesterol-ester-13,16-docosa + H2O → (13Z,16Z)-docosadienoic acid + cholesterol + H+  (lysosome)
   Genes: CEL

16041. Steryl-ester acylhydrolase, EC 3.1.1.13
   cholesterol-ester-13-docose + H2O → cholesterol + cis-erucic acid + H+  (lysosome)
   Genes: LIPA

16042. Steryl-ester acylhydrolase, EC 3.1.1.13
   cholesterol-ester-13-docose + H2O → cholesterol + cis-erucic acid + H+  (lysosome)
   Genes: CEL

16043. Steryl-ester acylhydrolase, EC 3.1.1.13
   cholesterol-ester-13-eicose + H2O → (13Z)-eicosenoic acid + cholesterol + H+  (lysosome)
   Genes: LIPA

16044. Steryl-ester acylhydrolase, EC 3.1.1.13
   cholesterol-ester-13-eicose + H2O → (13Z)-eicosenoic acid + cholesterol + H+  (lysosome)
   Genes: CEL

16045. Steryl-ester acylhydrolase, EC 3.1.1.13
   cholesterol-ester-13-octade + H2O → (13Z)-octadecenoic acid + cholesterol + H+  (lysosome)
   Genes: LIPA

16046. Steryl-ester acylhydrolase, EC 3.1.1.13
   cholesterol-ester-13-octade + H2O → (13Z)-octadecenoic acid + cholesterol + H+  (lysosome)
   Genes: CEL

16047. Steryl-ester acylhydrolase, EC 3.1.1.13
   cholesterol-ester-15-tetra + H2O → cholesterol + H+ + nervonic acid  (lysosome)
   Genes: LIPA

16048. Steryl-ester acylhydrolase, EC 3.1.1.13
   cholesterol-ester-15-tetra + H2O → cholesterol + H+ + nervonic acid  (lysosome)
   Genes: CEL

16049. Steryl-ester acylhydrolase, EC 3.1.1.13
   cholesterol-ester-4,7,10,13,16,19-doco + H2O → cholesterol + DHA + H+  (lysosome)
   Genes: LIPA

16050. Steryl-ester acylhydrolase, EC 3.1.1.13
   cholesterol-ester-4,7,10,13,16,19-doco + H2O → cholesterol + DHA + H+  (lysosome)
   Genes: CEL

16051. Steryl-ester acylhydrolase, EC 3.1.1.13
   cholesterol-ester-4,7,10,13,16-docosa + H2O → (4Z,7Z,10Z,13Z,16Z)-DPA + cholesterol + H+  (lysosome)
   Genes: LIPA

16052. Steryl-ester acylhydrolase, EC 3.1.1.13
   cholesterol-ester-4,7,10,13,16-docosa + H2O → (4Z,7Z,10Z,13Z,16Z)-DPA + cholesterol + H+  (lysosome)
   Genes: CEL

16053. Steryl-ester acylhydrolase, EC 3.1.1.13
   cholesterol-ester-5,8,11,14,17-eico + H2O → cholesterol + EPA + H+  (lysosome)
   Genes: LIPA

16054. Steryl-ester acylhydrolase, EC 3.1.1.13
   cholesterol-ester-5,8,11,14,17-eico + H2O → cholesterol + EPA + H+  (lysosome)
   Genes: CEL

16055. Steryl-ester acylhydrolase, EC 3.1.1.13
   cholesterol-ester-5,8,11-eico + H2O → cholesterol + H+ + mead acid  (lysosome)
   Genes: LIPA

16056. Steryl-ester acylhydrolase, EC 3.1.1.13
   cholesterol-ester-5,8,11-eico + H2O → cholesterol + H+ + mead acid  (lysosome)
   Genes: CEL

16057. Steryl-ester acylhydrolase, EC 3.1.1.13
   cholesterol-ester-5-tetra + H2O → cholesterol + H+ + physeteric acid  (lysosome)
   Genes: LIPA

16058. Steryl-ester acylhydrolase, EC 3.1.1.13
   cholesterol-ester-5-tetra + H2O → cholesterol + H+ + physeteric acid  (lysosome)
   Genes: CEL

16059. Steryl-ester acylhydrolase, EC 3.1.1.13
   cholesterol-ester-6,9,12,15,18,21-tetra + H2O → (6Z,9Z,12Z,15Z,18Z,21Z)-THA + cholesterol + H+  (lysosome)
   Genes: LIPA

16060. Steryl-ester acylhydrolase, EC 3.1.1.13
   cholesterol-ester-6,9,12,15,18,21-tetra + H2O → (6Z,9Z,12Z,15Z,18Z,21Z)-THA + cholesterol + H+  (lysosome)
   Genes: CEL

16061. Steryl-ester acylhydrolase, EC 3.1.1.13
   cholesterol-ester-6,9,12,15,18-tetraco + H2O → (6Z,9Z,12Z,15Z,18Z)-TPA + cholesterol + H+  (lysosome)
   Genes: LIPA

16062. Steryl-ester acylhydrolase, EC 3.1.1.13
   cholesterol-ester-6,9,12,15,18-tetraco + H2O → (6Z,9Z,12Z,15Z,18Z)-TPA + cholesterol + H+  (lysosome)
   Genes: CEL

16063. Steryl-ester acylhydrolase, EC 3.1.1.13
   cholesterol-ester-6,9,12,15-octa + H2O → cholesterol + H+ + stearidonic acid  (lysosome)
   Genes: LIPA

16064. Steryl-ester acylhydrolase, EC 3.1.1.13
   cholesterol-ester-6,9,12,15-octa + H2O → cholesterol + H+ + stearidonic acid  (lysosome)
   Genes: CEL

16065. Steryl-ester acylhydrolase, EC 3.1.1.13
   cholesterol-ester-6,9-octa + H2O → (6Z,9Z)-octadecadienoic acid + cholesterol + H+  (lysosome)
   Genes: LIPA

16066. Steryl-ester acylhydrolase, EC 3.1.1.13
   cholesterol-ester-6,9-octa + H2O → (6Z,9Z)-octadecadienoic acid + cholesterol + H+  (lysosome)
   Genes: CEL

16067. Steryl-ester acylhydrolase, EC 3.1.1.13
   cholesterol-ester-7,10,13,16,19-docosa + H2O → cholesterol + DPA + H+  (lysosome)
   Genes: LIPA

16068. Steryl-ester acylhydrolase, EC 3.1.1.13
   cholesterol-ester-7,10,13,16,19-docosa + H2O → cholesterol + DPA + H+  (lysosome)
   Genes: CEL

16069. Steryl-ester acylhydrolase, EC 3.1.1.13
   cholesterol-ester-7,10,13,16-docosa + H2O → adrenic acid + cholesterol + H+  (lysosome)
   Genes: LIPA

16070. Steryl-ester acylhydrolase, EC 3.1.1.13
   cholesterol-ester-7,10,13,16-docosa + H2O → adrenic acid + cholesterol + H+  (lysosome)
   Genes: CEL

16071. Steryl-ester acylhydrolase, EC 3.1.1.13
   cholesterol-ester-7-hexa + H2O → 7-palmitoleic acid + cholesterol + H+  (lysosome)
   Genes: LIPA

16072. Steryl-ester acylhydrolase, EC 3.1.1.13
   cholesterol-ester-7-hexa + H2O → 7-palmitoleic acid + cholesterol + H+  (lysosome)
   Genes: CEL

16073. Tyrosinase, EC 1.14.18.1
   hordenine + O2 → H2O + N,N-dimethyldopaminequinone  (Golgi apparatus)
   Genes: TYR

16074. Tyrosinase, EC 1.14.18.1
   hordenine + O2 → H2O + N,N-dimethyldopaminequinone  (lysosome)
   Genes: TYR

16075. (S)-Methylmalonate semialdehyde:oxygen oxidoreductase, EC 1.2.3.1
   2-methyl-3-oxopropanoate + H2O + O2 → H+ + H2O2 + methylmalonate  (cytosol)
   Genes: AOX1

16076. Phospholipase D, EC 3.1.4.4
   H2O + PS-LD pool → H+ + phosphatidate-LD-PS pool + serine  (Golgi apparatus)
   Genes: PLD1

16077. Phospholipase D, EC 3.1.4.4
   H2O + PS-LD pool → H+ + phosphatidate-LD-PS pool + serine  (endoplasmic reticulum)
   Genes: PLD1

16078. Leukotriene-B4 20-Monooxygenase, EC 1.14.13.30
   10,11-dihydro-12-epi-LTB4 + H+ + NADPH + O2 → 20-OH-10,11-dihydro-LTB4 + H2O + NADP+  (endoplasmic reticulum)
   Genes: CYP4F22

16079. Leukotriene-B4 20-Monooxygenase, EC 1.14.13.30
   10,11-dihydro-12-epi-LTB4 + H+ + NADPH + O2 → 20-OH-10,11-dihydro-LTB4 + H2O + NADP+  (endoplasmic reticulum)
   Genes: CYP4F2

16080. Leukotriene-B4 20-Monooxygenase, EC 1.14.13.30
   10,11-dihydro-12-epi-LTB4 + H+ + NADPH + O2 → 20-OH-10,11-dihydro-LTB4 + H2O + NADP+  (endoplasmic reticulum)
   Genes: CYP4F3

16081. sarcosine:oxygen oxidoreductase (demethylating), EC 1.5.3.1, 1.5.99.1
   FAD + H2O + sarcosine → FADH2 + formaldehyde + glycine  (peroxisome)
   Genes: SARDH

16082. MAR01845, EC 6.2.1.-, 2.3.1.65
   ATP + glycine + lithocholate → AMP + glycolithocholate + H+ + PPi  (peroxisome)
   Genes: BAAT

16083. glycine:oxygen oxidoreductase (deaminating), EC 1.4.3.3
   FAD + glycine + H2O → FADH2 + glyoxalate + H+ + NH3  (peroxisome)
   Genes: DAO

16084. L-Alanine:glyoxylate aminotransferase, EC 2.6.1.44
   alanine + glyoxalate → glycine + pyruvate  (peroxisome)
   Genes: AGXT

16085. (S)-Lactate:NAD+ oxidoreductase, EC 1.1.1.27
   H+ + NADH + pyruvate → L-lactate + NAD+  (peroxisome)
   Genes: LDHB

16086. (S)-Lactate:NAD+ oxidoreductase (reversible), EC 1.1.1.27
   L-lactate + NAD+ → H+ + NADH + pyruvate  (peroxisome)
   Genes: LDHB

16087. (S)-Lactate:NAD+ oxidoreductase, EC 1.1.1.27
   H+ + NADH + pyruvate → L-lactate + NAD+  (peroxisome)
   Genes: LDHA

16088. (S)-Lactate:NAD+ oxidoreductase (reversible), EC 1.1.1.27
   L-lactate + NAD+ → H+ + NADH + pyruvate  (peroxisome)
   Genes: LDHA

16089. L-Serine:pyruvate aminotransferase, EC 2.6.1.51
   pyruvate + serine → alanine + hydroxypyruvate  (peroxisome)
   Genes: AGXT

16090. Glyoxylate:oxygen oxidoreductase, EC 1.1.3.15
   FAD + glyoxalate + H2O → FADH2 + H+ + oxalate  (peroxisome)
   Genes: HAO1

16091. Glyoxylate:oxygen oxidoreductase, EC 1.1.3.15
   FAD + glyoxalate + H2O → FADH2 + H+ + oxalate  (peroxisome)
   Genes: HAO2

16092. sarcosine:oxygen oxidoreductase (demethylating), EC 1.5.3.1, 1.5.99.1
   FAD + H2O + sarcosine → FADH2 + formaldehyde + glycine  (peroxisome)
   Genes: PIPOX

16093. aminoacetone:oxygen oxidoreductase(deaminating), EC 1.4.3.21
   aminoacetone + H2O + O2 → H+ + H2O2 + methylglyoxal + NH3  (cytosol)
   Genes: AOC3

16094. Long-Chain-Fatty-Acid- Coenzyme A Ligase, EC 6.2.1.3
   10,11-dihydro-12-epi-LTB4 + ATP + CoA → 10,11-dihydro-LTB4-CoA + AMP + PPi  (endoplasmic reticulum)
   Genes: ACSL4

16095. Long-Chain-Fatty-Acid- Coenzyme A Ligase, EC 6.2.1.3
   10,11-dihydro-12-epi-LTB4 + ATP + CoA → 10,11-dihydro-LTB4-CoA + AMP + PPi  (endoplasmic reticulum)
   Genes: ACSL3

16096. Long-Chain-Fatty-Acid- Coenzyme A Ligase, EC 6.2.1.3
   10,11-dihydro-12-epi-LTB4 + ATP + CoA → 10,11-dihydro-LTB4-CoA + AMP + PPi  (endoplasmic reticulum)
   Genes: SLC27A2

16097. Long-Chain-Fatty-Acid- Coenzyme A Ligase, EC 6.2.1.3
   10,11-dihydro-12-epi-LTB4 + ATP + CoA → 10,11-dihydro-LTB4-CoA + AMP + PPi  (endoplasmic reticulum)
   Genes: ACSL1

16098. Long-Chain-Fatty-Acid- Coenzyme A Ligase, EC 6.2.1.3
   10,11-dihydro-12-epi-LTB4 + ATP + CoA → 10,11-dihydro-LTB4-CoA + AMP + PPi  (endoplasmic reticulum)
   Genes: ACSL6

16099. Long-Chain-Fatty-Acid- Coenzyme A Ligase, EC 6.2.1.3
   10,11-dihydro-12-epi-LTB4 + ATP + CoA → 10,11-dihydro-LTB4-CoA + AMP + PPi  (endoplasmic reticulum)
   Genes: ACSL5

16100. Carbon-dioxide:ammonia ligase (ADP-forming,carbamate-phosphorylating), EC 6.3.4.16
   2 ATP + CO2 + H2O + NH3 → 2 ADP + carbamoyl-phosphate + 2 H+ + Pi  (mitochondria)
   Genes: CPS1

16101. S-Adenosyl-L-homocysteine hydrolase, EC 3.3.1.1
   H2O + SAH → adenosine + homocysteine  (cytosol)
   Genes: AHCY

16102. (reversible), EC 3.1.1.2
   H+ + homocysteine → H2O + homocysteine-thiolactone  (cytosol)
   Genes: PON1

16103. MAR03920_EXP_1, EC 3.1.1.2
   H2O + homocysteine-thiolactone → H+ + homocysteine  (cytosol)
   Genes: PON1

16104. (reversible), EC 3.1.1.2
   H+ + homocysteine → H2O + homocysteine-thiolactone  (cytosol)
   Genes: PON3

16105. MAR03920_EXP_2, EC 3.1.1.2
   H2O + homocysteine-thiolactone → H+ + homocysteine  (cytosol)
   Genes: PON3

16106. (reversible), EC 3.1.1.2
   H+ + homocysteine → H2O + homocysteine-thiolactone  (cytosol)
   Genes: PON2

16107. MAR03920_EXP_3, EC 3.1.1.2
   H2O + homocysteine-thiolactone → H+ + homocysteine  (cytosol)
   Genes: PON2

16108. S-Adenosyl-L-homocysteine hydrolase, EC 3.3.1.1
   H2O + SAH → adenosine + homocysteine  (cytosol)
   Genes: AHCYL2

16109. Leukotriene-B4 20-Monooxygenase, EC 1.14.13.30
   5(S)-HETE + H+ + NADPH + O2 → 20-hydroxy-5S-HETE + H2O + NADP+  (endoplasmic reticulum)
   Genes: CYP4F22

16110. Leukotriene-B4 20-Monooxygenase, EC 1.14.13.30
   5(S)-HETE + H+ + NADPH + O2 → 20-hydroxy-5S-HETE + H2O + NADP+  (endoplasmic reticulum)
   Genes: CYP4F2

16111. Leukotriene-B4 20-Monooxygenase, EC 1.14.13.30
   5(S)-HETE + H+ + NADPH + O2 → 20-hydroxy-5S-HETE + H2O + NADP+  (endoplasmic reticulum)
   Genes: CYP4F3

16112. Arachidonate 5-Lipoxygenase, EC 1.13.11.34
   2 5(S)-HETE + O2 → 2 5,15-DiHETE  (nucleus)
   Genes: ALOX5

16113. Arachidonate 5-Lipoxygenase, EC 1.13.11.34
   (18R)-HEPE + O2 → 5,6-epoxy,(18R)-HEPE + H2O  (nucleus)
   Genes: ALOX5

16114. ethanol:NAD+ oxidoreductase, EC 1.1.1.1, 1.1.1.71
   ethanol + NAD+ → acetaldehyde + H+ + NADH  (cytosol)
   Genes: ADHFE1

16115. ethanol:NAD+ oxidoreductase, EC 1.1.1.1, 1.1.1.71
   ethanol + NAD+ → acetaldehyde + H+ + NADH  (cytosol)
   Genes: ADH6

16116. ethanol:NAD+ oxidoreductase, EC 1.1.1.1, 1.1.1.71
   ethanol + NAD+ → acetaldehyde + H+ + NADH  (cytosol)
   Genes: PTGR3

16117. ethanol:NAD+ oxidoreductase, EC 1.1.1.1, 1.1.1.71
   ethanol + NAD+ → acetaldehyde + H+ + NADH  (cytosol)
   Genes: ADH1A

16118. ethanol:NAD+ oxidoreductase, EC 1.1.1.1, 1.1.1.71
   ethanol + NAD+ → acetaldehyde + H+ + NADH  (cytosol)
   Genes: ADH7

16119. ethanol:NAD+ oxidoreductase, EC 1.1.1.1, 1.1.1.71
   ethanol + NAD+ → acetaldehyde + H+ + NADH  (cytosol)
   Genes: ADH1B

16120. ethanol:NAD+ oxidoreductase, EC 1.1.1.1, 1.1.1.71
   ethanol + NAD+ → acetaldehyde + H+ + NADH  (cytosol)
   Genes: ADH5

16121. ethanol:NAD+ oxidoreductase, EC 1.1.1.1, 1.1.1.71
   ethanol + NAD+ → acetaldehyde + H+ + NADH  (cytosol)
   Genes: ADH4

16122. ethanol:NAD+ oxidoreductase, EC 1.1.1.1, 1.1.1.71
   ethanol + NAD+ → acetaldehyde + H+ + NADH  (cytosol)
   Genes: ADH1C

16123. Arachidonate 5-Lipoxygenase, EC 1.13.11.34
   2 12(S)-HETE + O2 → 2 leukotriene B4  (nucleus)
   Genes: ALOX5

16124. Ethanol:NADP+ oxidoreductase, EC 1.1.1.2
   ethanol + NADP+ → acetaldehyde + H+ + NADPH  (cytosol)
   Genes: AKR1A1

16125. Arachidonate 12-Lipoxygenase, EC 1.13.11.31
   2 5(S)-HETE + O2 → 2 leukotriene B4  (nucleus)

16126. carbonate hydro-lyase (carbon-dioxide-forming), EC 4.2.1.1
   CO2 + H2O → H+ + HCO3-  (cytosol)
   Genes: CA2

16127. carbonate hydro-lyase (carbon-dioxide-forming) (reversible), EC 4.2.1.1
   H+ + HCO3- → CO2 + H2O  (cytosol)
   Genes: CA2

16128. carbonate hydro-lyase (carbon-dioxide-forming) (reversible), EC 4.2.1.1
   H+ + HCO3- → CO2 + H2O  (cytosol)
   Genes: CA1

16129. carbonate hydro-lyase (carbon-dioxide-forming) (reversible), EC 4.2.1.1
   H+ + HCO3- → CO2 + H2O  (cytosol)
   Genes: CA3

16130. carbonate hydro-lyase (carbon-dioxide-forming) (reversible), EC 4.2.1.1
   H+ + HCO3- → CO2 + H2O  (cytosol)
   Genes: CA7

16131. carbonate hydro-lyase (carbon-dioxide-forming) (reversible), EC 4.2.1.1
   H+ + HCO3- → CO2 + H2O  (cytosol)
   Genes: CA13

16132. carbonate hydro-lyase (carbon-dioxide-forming), EC 4.2.1.1
   CO2 + H2O → H+ + HCO3-  (cytosol)
   Genes: CA1

16133. carbonate hydro-lyase (carbon-dioxide-forming), EC 4.2.1.1
   CO2 + H2O → H+ + HCO3-  (cytosol)
   Genes: CA3

16134. carbonate hydro-lyase (carbon-dioxide-forming), EC 4.2.1.1
   CO2 + H2O → H+ + HCO3-  (cytosol)
   Genes: CA7

16135. carbonate hydro-lyase (carbon-dioxide-forming), EC 4.2.1.1
   CO2 + H2O → H+ + HCO3-  (cytosol)
   Genes: CA13

16136. carbonate hydro-lyase (carbon-dioxide-forming), EC 4.2.1.1
   CO2 + H2O → H+ + HCO3-  (mitochondria)
   Genes: CA5B

16137. carbonate hydro-lyase (carbon-dioxide-forming), EC 4.2.1.1
   CO2 + H2O → H+ + HCO3-  (mitochondria)
   Genes: CA5A

16138. ATP phosphohydrolase
   ATP + H2O → ADP + H+ + Pi  (cytosol)

16139. ATP diphosphohydrolase (diphosphate-forming), EC 3.6.1.19
   ATP + H2O → AMP + H+ + PPi  (mitochondria)
   Genes: ITPA

16140. (reversible), EC 2.7.4.14
   CMP + GTP → CDP + GDP  (cytosol)
   Genes: CMPK1

16141. diphosphate phosphohydrolase, EC 3.6.1.1
   H2O + PPi → H+ + 2 Pi  (endoplasmic reticulum)
   Genes: LHPP

16142. diphosphate phosphohydrolase, EC 3.6.1.1
   H2O + PPi → H+ + 2 Pi  (endoplasmic reticulum)
   Genes: PPA2

16143. diphosphate phosphohydrolase, EC 3.6.1.1
   H2O + PPi → H+ + 2 Pi  (endoplasmic reticulum)
   Genes: PRUNE1

16144. diphosphate phosphohydrolase, EC 3.6.1.1
   H2O + PPi → H+ + 2 Pi  (endoplasmic reticulum)
   Genes: PPA1

16145. diphosphate phosphohydrolase, EC 3.6.1.1
   H2O + PPi → H+ + 2 Pi  (cytosol)
   Genes: LHPP

16146. diphosphate phosphohydrolase, EC 3.6.1.1
   H2O + PPi → H+ + 2 Pi  (cytosol)
   Genes: PPA2

16147. diphosphate phosphohydrolase, EC 3.6.1.1
   H2O + PPi → H+ + 2 Pi  (cytosol)
   Genes: PRUNE1

16148. diphosphate phosphohydrolase, EC 3.6.1.1
   H2O + PPi → H+ + 2 Pi  (cytosol)
   Genes: PPA1

16149. diphosphate phosphohydrolase, EC 3.6.1.1
   H2O + PPi → H+ + 2 Pi  (peroxisome)
   Genes: LHPP

16150. diphosphate phosphohydrolase, EC 3.6.1.1
   H2O + PPi → H+ + 2 Pi  (peroxisome)
   Genes: PPA2

16151. diphosphate phosphohydrolase, EC 3.6.1.1
   H2O + PPi → H+ + 2 Pi  (peroxisome)
   Genes: PRUNE1

16152. diphosphate phosphohydrolase, EC 3.6.1.1
   H2O + PPi → H+ + 2 Pi  (peroxisome)
   Genes: PPA1

16153. hydrogen-peroxide:hydrogen-peroxide oxidoreductase, EC 1.11.1.6
   2 H2O2 → 2 H2O + O2  (cytosol)
   Genes: CAT

16154. hydrogen-peroxide:hydrogen-peroxide oxidoreductase, EC 1.11.1.6
   2 H2O2 → 2 H2O + O2  (mitochondria)
   Genes: CAT

16155. hydrogen-peroxide:hydrogen-peroxide oxidoreductase, EC 1.11.1.6
   2 H2O2 → 2 H2O + O2  (peroxisome)
   Genes: CAT

16156. hydrogen-peroxide:hydrogen-peroxide oxidoreductase, EC 1.11.1.6
   2 H2O2 → 2 H2O + O2  (peroxisome)
   Genes: ABTB2

16157. MAR03986_EXP_1
   2 chitin-component + H2O → chitobiose  (extracellular)
   Genes: CHIT1

16158. MAR03986_EXP_2
   2 chitin-component + H2O → chitobiose  (extracellular)
   Genes: CHIA

16159. chitobiose N-acetylglucosaminohydrolase, EC 3.2.1.52
   chitobiose + H2O → 2 N-acetylglucosamine  (lysosome)
   Genes: HEXB

16160. chitobiose N-acetylglucosaminohydrolase, EC 3.2.1.52
   chitobiose + H2O → 2 N-acetylglucosamine  (lysosome)
   Genes: HEXD

16161. chitobiose N-acetylglucosaminohydrolase, EC 3.2.1.52
   chitobiose + H2O → 2 N-acetylglucosamine  (lysosome)
   Genes: HEXA

16162. ADP phosphohydrolase, EC 3.6.1.5, 3.6.1.6
   ADP + H2O → AMP + H+ + Pi  (cytosol)
   Genes: ENTPD2

16163. ADP phosphohydrolase, EC 3.6.1.5, 3.6.1.6
   ADP + H2O → AMP + H+ + Pi  (cytosol)
   Genes: ENTPD1

16164. ADP phosphohydrolase, EC 3.6.1.5, 3.6.1.6
   ADP + H2O → AMP + H+ + Pi  (cytosol)
   Genes: ENTPD3

16165. ADP phosphohydrolase, EC 3.6.1.5, 3.6.1.6
   ADP + H2O → AMP + H+ + Pi  (cytosol)
   Genes: CANT1

16166. ADP phosphohydrolase, EC 3.6.1.5, 3.6.1.6
   ADP + H2O → AMP + H+ + Pi  (cytosol)
   Genes: ENTPD5

16167. ADP phosphohydrolase, EC 3.6.1.5, 3.6.1.6
   ADP + H2O → AMP + H+ + Pi  (cytosol)
   Genes: ENTPD8

16168. ADP phosphohydrolase, EC 3.6.1.5, 3.6.1.6
   ADP + H2O → AMP + H+ + Pi  (cytosol)
   Genes: ENTPD4

16169. ADP phosphohydrolase, EC 3.6.1.5, 3.6.1.6
   ADP + H2O → AMP + H+ + Pi  (cytosol)
   Genes: ENTPD6

16170. ADP phosphohydrolase, EC 3.6.1.5
   ADP + H2O → AMP + H+ + Pi  (extracellular)
   Genes: ENTPD1

16171. ADP phosphohydrolase, EC 3.6.1.5
   ADP + H2O → AMP + H+ + Pi  (extracellular)
   Genes: ENTPD3

16172. ADP phosphohydrolase, EC 3.6.1.5
   ADP + H2O → AMP + H+ + Pi  (extracellular)
   Genes: ENTPD8

16173. ATP diphosphate-lyase (cyclizing, EC 4.6.1.1, 4.6.1.2
   ATP → cAMP + PPi  (cytosol)
   Genes: GUCY1B1 and GUCY1A1

16174. adenosine 3',5'-phosphate 5'-nucleotidohydrolase, EC 3.1.4.17
   cAMP + H2O → AMP + H+  (cytosol)
   Genes: PDE4A

16175. adenosine 3',5'-phosphate 5'-nucleotidohydrolase, EC 3.1.4.17
   cAMP + H2O → AMP + H+  (cytosol)
   Genes: PDE11A

16176. adenosine 3',5'-phosphate 5'-nucleotidohydrolase, EC 3.1.4.17
   cAMP + H2O → AMP + H+  (cytosol)
   Genes: PDE6A

16177. adenosine 3',5'-phosphate 5'-nucleotidohydrolase, EC 3.1.4.17
   cAMP + H2O → AMP + H+  (cytosol)
   Genes: PDE6B

16178. adenosine 3',5'-phosphate 5'-nucleotidohydrolase, EC 3.1.4.17
   cAMP + H2O → AMP + H+  (cytosol)
   Genes: PDE5A

16179. adenosine 3',5'-phosphate 5'-nucleotidohydrolase, EC 3.1.4.17
   cAMP + H2O → AMP + H+  (cytosol)
   Genes: PDE6H

16180. adenosine 3',5'-phosphate 5'-nucleotidohydrolase, EC 3.1.4.17
   cAMP + H2O → AMP + H+  (cytosol)
   Genes: PDE3B

16181. adenosine 3',5'-phosphate 5'-nucleotidohydrolase, EC 3.1.4.17
   cAMP + H2O → AMP + H+  (cytosol)
   Genes: PDE1C

16182. adenosine 3',5'-phosphate 5'-nucleotidohydrolase, EC 3.1.4.17
   cAMP + H2O → AMP + H+  (cytosol)
   Genes: PDE9A

16183. adenosine 3',5'-phosphate 5'-nucleotidohydrolase, EC 3.1.4.17
   cAMP + H2O → AMP + H+  (cytosol)
   Genes: PDE7B

16184. adenosine 3',5'-phosphate 5'-nucleotidohydrolase, EC 3.1.4.17
   cAMP + H2O → AMP + H+  (cytosol)
   Genes: PDE3A

16185. adenosine 3',5'-phosphate 5'-nucleotidohydrolase, EC 3.1.4.17
   cAMP + H2O → AMP + H+  (cytosol)
   Genes: PDE8A

16186. adenosine 3',5'-phosphate 5'-nucleotidohydrolase, EC 3.1.4.17
   cAMP + H2O → AMP + H+  (cytosol)
   Genes: PDE4B

16187. adenosine 3',5'-phosphate 5'-nucleotidohydrolase, EC 3.1.4.17
   cAMP + H2O → AMP + H+  (cytosol)
   Genes: PDE6G

16188. adenosine 3',5'-phosphate 5'-nucleotidohydrolase, EC 3.1.4.17
   cAMP + H2O → AMP + H+  (cytosol)
   Genes: PDE2A

16189. adenosine 3',5'-phosphate 5'-nucleotidohydrolase, EC 3.1.4.17
   cAMP + H2O → AMP + H+  (cytosol)
   Genes: PDE7A

16190. adenosine 3',5'-phosphate 5'-nucleotidohydrolase, EC 3.1.4.17
   cAMP + H2O → AMP + H+  (cytosol)
   Genes: PDE6C

16191. adenosine 3',5'-phosphate 5'-nucleotidohydrolase, EC 3.1.4.17
   cAMP + H2O → AMP + H+  (cytosol)
   Genes: PDE4C

16192. adenosine 3',5'-phosphate 5'-nucleotidohydrolase, EC 3.1.4.17
   cAMP + H2O → AMP + H+  (cytosol)
   Genes: PDE10A

16193. adenosine 3',5'-phosphate 5'-nucleotidohydrolase, EC 3.1.4.17
   cAMP + H2O → AMP + H+  (cytosol)
   Genes: PDE8B

16194. adenosine 3',5'-phosphate 5'-nucleotidohydrolase, EC 3.1.4.17
   cAMP + H2O → AMP + H+  (cytosol)
   Genes: PDE4D

16195. adenosine 3',5'-phosphate 5'-nucleotidohydrolase, EC 3.1.4.17
   cAMP + H2O → AMP + H+  (cytosol)
   Genes: PDE1A

16196. adenosine 3',5'-phosphate 5'-nucleotidohydrolase, EC 3.1.4.17
   cAMP + H2O → AMP + H+  (cytosol)
   Genes: PDE1B

16197. ATP diphosphate-lyase (cyclizing, EC 4.6.1.1, 4.6.1.2
   ATP → cAMP + PPi  (cytosol)
   Genes: GUCY1A2

16198. ATP diphosphate-lyase (cyclizing, EC 4.6.1.1, 4.6.1.2
   ATP → cAMP + PPi  (cytosol)
   Genes: ADCY8

16199. ATP diphosphate-lyase (cyclizing, EC 4.6.1.1, 4.6.1.2
   ATP → cAMP + PPi  (cytosol)
   Genes: NPR2

16200. ATP diphosphate-lyase (cyclizing, EC 4.6.1.1, 4.6.1.2
   ATP → cAMP + PPi  (cytosol)
   Genes: ADCY9

16201. ATP diphosphate-lyase (cyclizing, EC 4.6.1.1, 4.6.1.2
   ATP → cAMP + PPi  (cytosol)
   Genes: ADCY1

16202. ATP diphosphate-lyase (cyclizing, EC 4.6.1.1, 4.6.1.2
   ATP → cAMP + PPi  (cytosol)
   Genes: NPR1

16203. ATP diphosphate-lyase (cyclizing, EC 4.6.1.1, 4.6.1.2
   ATP → cAMP + PPi  (cytosol)
   Genes: ADCY5

16204. ATP diphosphate-lyase (cyclizing, EC 4.6.1.1, 4.6.1.2
   ATP → cAMP + PPi  (cytosol)
   Genes: ADCY6

16205. ATP diphosphate-lyase (cyclizing, EC 4.6.1.1, 4.6.1.2
   ATP → cAMP + PPi  (cytosol)
   Genes: GUCY2C

16206. ATP diphosphate-lyase (cyclizing, EC 4.6.1.1, 4.6.1.2
   ATP → cAMP + PPi  (cytosol)
   Genes: ADCY2

16207. ATP diphosphate-lyase (cyclizing, EC 4.6.1.1, 4.6.1.2
   ATP → cAMP + PPi  (cytosol)
   Genes: GUCY2F

16208. ATP diphosphate-lyase (cyclizing, EC 4.6.1.1, 4.6.1.2
   ATP → cAMP + PPi  (cytosol)
   Genes: ADCY7

16209. ATP diphosphate-lyase (cyclizing, EC 4.6.1.1, 4.6.1.2
   ATP → cAMP + PPi  (cytosol)
   Genes: ADCY4

16210. ATP diphosphate-lyase (cyclizing, EC 4.6.1.1, 4.6.1.2
   ATP → cAMP + PPi  (cytosol)
   Genes: GUCY2D

16211. ATP diphosphate-lyase (cyclizing, EC 4.6.1.1, 4.6.1.2
   ATP → cAMP + PPi  (cytosol)
   Genes: ADCY3

16212. ATP diphosphate-lyase (cyclizing, EC 4.6.1.1, 4.6.1.2
   ATP → cAMP + PPi  (cytosol)
   Genes: ADCY10

16213. Acyl Coenzyme A Oxidase, EC 1.3.3.6
   FAD + Cis-6-Dodecenoyl Coenzyme A → FADH2 + trans,cis-lauro-2,6-dienoyl-CoA  (peroxisome)
   Genes: ACOX3

16214. Acyl Coenzyme A Oxidase, EC 1.3.3.6
   FAD + Cis-6-Dodecenoyl Coenzyme A → FADH2 + trans,cis-lauro-2,6-dienoyl-CoA  (peroxisome)
   Genes: ACOX1

16215. Acyl Coenzyme A Oxidase, EC 1.3.3.6
   FAD + Cis-6-Dodecenoyl Coenzyme A → FADH2 + trans,cis-lauro-2,6-dienoyl-CoA  (peroxisome)
   Genes: ACOX2

16216. ATP:AMP phosphotransferase, EC 2.7.4.3
   2 ADP → AMP + ATP  (cytosol)
   Genes: AK2

16217. ATP:AMP phosphotransferase, EC 2.7.4.3
   2 ADP → AMP + ATP  (cytosol)
   Genes: TAF9

16218. ATP:AMP phosphotransferase, EC 2.7.4.3
   2 ADP → AMP + ATP  (cytosol)
   Genes: AK6

16219. ATP:AMP phosphotransferase, EC 2.7.4.3
   2 ADP → AMP + ATP  (cytosol)
   Genes: AK1

16220. ATP:AMP phosphotransferase, EC 2.7.4.3
   2 ADP → AMP + ATP  (cytosol)
   Genes: AK7

16221. ATP:AMP phosphotransferase, EC 2.7.4.3
   2 ADP → AMP + ATP  (cytosol)
   Genes: AK3

16222. ATP:AMP phosphotransferase, EC 2.7.4.3
   2 ADP → AMP + ATP  (cytosol)
   Genes: AK5

16223. ATP:AMP phosphotransferase, EC 2.7.4.3
   2 ADP → AMP + ATP  (cytosol)
   Genes: AK9

16224. ATP:AMP phosphotransferase, EC 2.7.4.3
   2 ADP → AMP + ATP  (cytosol)
   Genes: AK4

16225. ATP:AMP phosphotransferase, EC 2.7.4.3
   2 ADP → AMP + ATP  (cytosol)
   Genes: AK8

16226. ATP:AMP phosphotransferase (reversible), EC 2.7.4.3
   AMP + ATP → 2 ADP  (cytosol)
   Genes: AK2

16227. ATP:AMP phosphotransferase (reversible), EC 2.7.4.3
   AMP + ATP → 2 ADP  (cytosol)
   Genes: TAF9

16228. ATP:AMP phosphotransferase (reversible), EC 2.7.4.3
   AMP + ATP → 2 ADP  (cytosol)
   Genes: AK6

16229. ATP:AMP phosphotransferase (reversible), EC 2.7.4.3
   AMP + ATP → 2 ADP  (cytosol)
   Genes: AK1

16230. ATP:AMP phosphotransferase (reversible), EC 2.7.4.3
   AMP + ATP → 2 ADP  (cytosol)
   Genes: AK7

16231. ATP:AMP phosphotransferase (reversible), EC 2.7.4.3
   AMP + ATP → 2 ADP  (cytosol)
   Genes: AK3